L-valine degradation III (oxidative Stickland reaction) in an organism or community that the file does not name
Subsystem of filtered-Reactions.tbl (DriesClose/Validation-PaRMMoSaHN), a genome-scale metabolic model of an organism or community that the file does not name. It holds 3 reactions and 1 gene.

1. L-Leucine:2-oxoglutarate aminotransferase (rxn00806_c0), EC 2.6.1.42
   2-Oxoglutarate + L-Leucine ⇌ L-Glutamate + 4MOP  (cytosol)
   Genes: EABAIN_06920

2. L-Valine:2-oxoglutarate aminotransferase (rxn00903_c0), EC 2.6.1.42
   2-Oxoglutarate + L-Valine ⇌ L-Glutamate + 3-Methyl-2-oxobutanoate  (cytosol)
   Genes: EABAIN_06920

3. L-Isoleucine:2-oxoglutarate aminotransferase (rxn01575_c0), EC 2.6.1.42
   2-Oxoglutarate + L-Isoleucine ⇌ L-Glutamate + 3MOP  (cytosol)
   Genes: EABAIN_06920